Tyrosine metabolism in Massilia sp. BSC265
Subsystem of 1549812.0 (lanl/friendlyNets), a genome-scale metabolic model of Massilia sp. BSC265. It holds 4 reactions and 8 genes.
The model file names no subsystems; reactions are grouped by the subsystem or pathway that their identifiers have in BiGG, VMH, KEGG or MetaCyc, so a group may be only a fragment of its pathway.

1. Homogentisate:oxygen 1,2-oxidoreductase (decyclizing), EC 1.13.11.5
   Homogentisate + O2 -> 4-Maleylacetoacetate + H+  (cytosol)
   Genes: KFI05689.1 or KFI07574.1

2. 4-fumarylacetoacetate fumarylhydrolase, EC 3.7.1.2
   Acetoacetate + H+ + Fumarate <-> Fumarylacetoacetate + H2O  (cytosol)
   Genes: KFI06698.1 or KFI08785.1 or KFI05690.1 or KFI07474.1 or KFI09020.1

3. 5-Oxopent-3-ene-1,2,5-tricarboxylate carboxy-lyase, EC 4.1.1.68
   5-Carboxy-2-oxohept-3-enedioate + H+ -> CO2 + 2-Hydroxyhepta-2,4-dienedioate  (cytosol)
   Genes: KFI05934.1 or KFI05934.1

4. rxn02885, EC 5.3.2.M1, 5.3.3.-
   2-Hydroxyhepta-2,4-dienedioate -> 2-Oxohept-3-enedioate  (cytosol)
   Genes: KFI05934.1

Genes: KFI05934.1, KFI05689.1, KFI07574.1, KFI06698.1, KFI08785.1, KFI05690.1, KFI07474.1, KFI09020.1